One subsystem of GCA_023347275.1 (dienerlab/2026_strain_course), a genome-scale metabolic model of an organism or community that the file does not name: 28 reactions and 5 genes.

- CoA + 3-Oxoadipyl-CoA → Acetyl-CoA + Succinyl-CoA in the cytosol. Succinyl-CoA:acetyl-CoA C-acyltransferase (EC 2.3.1.16, 2.3.1.9), encoded by CP094468_1_797.
- Acetyl-CoA + Propionyl-CoA ⇌ CoA + 2-Methylacetoacetyl-CoA in the cytosol. acetyl-CoA:propanoyl-CoA 2-C-acetyltransferase (EC 2.3.1.16, 2.3.1.9), encoded by CP094468_1_797.
- Acetyl-CoA + Butyryl-CoA ⇌ CoA + 3-Oxohexanoyl-CoA in the cytosol. butanoyl-CoA:acetyl-CoA C-butanoyltransferase (EC 2.3.1.16, 2.3.1.9), encoded by CP094468_1_797.
- Acetyl-CoA + Octanoyl-CoA ⇌ CoA + 3-Oxodecanoyl-CoA in the cytosol. Octanoyl-CoA:acetyl-CoA C-acyltransferase (EC 2.3.1.16, 2.3.1.9), encoded by CP094468_1_797.
- Acetyl-CoA + Myristoyl-CoA ⇌ CoA + 3-Oxopalmitoyl-CoA in the cytosol. myristoyl-CoA:acetylCoA C-myristoyltransferase (EC 2.3.1.16, 2.3.1.9), encoded by CP094468_1_797.
- Acetyl-CoA + Decanoyl-CoA ⇌ CoA + 3-Oxododecanoyl-CoA in the cytosol. Decanoyl-CoA:acetyl-CoA C-acyltransferase (EC 2.3.1.16, 2.3.1.9), encoded by CP094468_1_797.
- Acetyl-CoA + Hexanoyl-CoA ⇌ CoA + 3-Oxooctanoyl-CoA in the cytosol. Hexanoyl-CoA:acetyl-CoA C-acyltransferase (EC 2.3.1.16, 2.3.1.9), encoded by CP094468_1_797.
- CoA + Benzoyl acetyl-CoA ⇌ H+ + Acetyl-CoA + Benzoyl-CoA in the cytosol. rxn03796 (EC 2.3.1.16, 2.3.1.9), encoded by CP094468_1_797.
- Acetyl-CoA + Acyl-CoA ⇌ CoA + 3-Oxoacyl-CoA in the cytosol. Acyl-CoA:acetyl-CoA C-acyltransferase (EC 2.3.1.16, 2.3.1.9), encoded by CP094468_1_797.
- Acetyl-CoA + Lauroyl-CoA ⇌ CoA + 3-Oxotetradecanoyl-CoA in the cytosol. Lauroyl-CoA:acetyl-CoA C-acyltransferase (EC 2.3.1.16, 2.3.1.9), encoded by CP094468_1_797.
- Acetyl-CoA + OPC6-CoA ⇌ CoA + 3-Oxo-OPC8-CoA in the cytosol. rxn07681 (EC 2.3.1.16, 2.3.1.9), encoded by CP094468_1_797.
- Acetyl-CoA + OPC4-CoA ⇌ CoA + 3-Oxo-OPC6-CoA in the cytosol. rxn07685 (EC 2.3.1.16, 2.3.1.9), encoded by CP094468_1_797.
- Acetyl-CoA + (+)-7-Isojasmonic acid CoA ⇌ CoA + 3-Oxo-OPC4-CoA in the cytosol. rxn07689 (EC 2.3.1.16, 2.3.1.9), encoded by CP094468_1_797.
- Acetyl-CoA + (4Z,7Z,10Z,13Z,16Z,19Z)-Docosahexaenoyl-CoA ⇌ CoA + (6Z,9Z,12Z,15Z,18Z,21Z)-3-Oxotetracosahexa-6,9,12,15,18,21-enoyl-CoA in the cytosol. rxn07727 (EC 2.3.1.16, 2.3.1.9), encoded by CP094468_1_797.
- Acetyl-CoA + (4Z,7Z,10Z,13Z,16Z)-Docosapentaenoyl-CoA ⇌ CoA + (6Z,9Z,12Z,15Z,18Z)-3-Oxotetracosapenta-6,9,12,15,18-enoyl-CoA in the cytosol. rxn07743 (EC 2.3.1.16, 2.3.1.9), encoded by CP094468_1_797.
- CoA + 7-Methyl-3-oxo-6-octenoyl-CoA ⇌ Acetyl-CoA + 5-Methylhex-4-enoyl-CoA in the cytosol. 7-methyl-3-oxo-6-octenoyl-CoA:acetyl-CoA C-acyltransferase (EC 2.3.1.16, 2.3.1.9), encoded by CP094468_1_797.
- CoA + 5-Methyl-3-oxo-4-hexenoyl-CoA ⇌ H+ + Acetyl-CoA + Dimethylacryloyl-CoA in the cytosol. 3-methylcrotonyl-CoA:acetyl-CoA C-acyltransferase (EC 2.3.1.16, 2.3.1.9), encoded by CP094468_1_797.
- 2-Oxoglutarate + L-Leucine ⇌ L-Glutamate + 4MOP in the cytosol. L-Leucine:2-oxoglutarate aminotransferase (EC 2.6.1.42), encoded by CP094468_1_122.
- 2-Oxoglutarate + L-Valine ⇌ L-Glutamate + 3-Methyl-2-oxobutanoate in the cytosol. L-Valine:2-oxoglutarate aminotransferase (EC 2.6.1.42), encoded by CP094468_1_122.
- 2-Oxoglutarate + L-Isoleucine ⇌ L-Glutamate + 3MOP in the cytosol. L-Isoleucine:2-oxoglutarate aminotransferase (EC 2.6.1.42), encoded by CP094468_1_122.
- (S)-3-Hydroxybutyryl-CoA ⇌ H2O + Crotonyl-CoA in the cytosol. (S)-3-Hydroxybutanoyl-CoA hydro-lyase (EC 4.2.1.150), encoded by CP094468_1_798.
- (R)-3-Hydroxybutanoyl-CoA ⇌ H2O + Crotonyl-CoA in the cytosol. (3R)-3-Hydroxybutanoyl-CoA hydro-lyase (EC 4.2.1.150), encoded by CP094468_1_798.
- H2O + H+ + Crotonyl-CoA ⇌ 3-Hydroxybutanoyl-CoA in the cytosol. rxn03874 (EC 4.2.1.150), encoded by CP094468_1_798.
- 2-methyl-3-hydroxy-butyryl-CoA ⇌ H2O + Tiglyl-CoA in the cytosol. (2S,3S)-3-Hydroxy-2-methylbutanoyl-CoA hydro-liase (EC 4.2.1.150), no gene assigned.
- H+ + NADH + Tiglyl-CoA → NAD + 2-Methylbutyryl-CoA in the cytosol. 2-methyl-branched-chain-acyl-CoA:NAD+ 2-oxidoreductase (EC 1.3.8.5), encoded by CP094468_1_1902 or CP094468_1_800.
- H+ + FAD + 2-Methylbutyryl-CoA ⇌ FADH2 + Tiglyl-CoA in the cytosol. Branched-chain acyl-CoA dehydrogenase (EC 1.3.8.5), encoded by CP094468_1_1902 or CP094468_1_800.
- CoA + 3alpha,7alpha-Dihydroxy-5beta-24-oxocholestanoyl-CoA → Propionyl-CoA + Chenodeoxyglycocholoyl-CoA in the cytosol. acetyl-CoA C-acyltransferase, putative / 3-ketoacyl-CoA thiolase, putative (EC 2.3.1.16, 2.3.1.9), encoded by CP094468_1_797.
- CoA + 3-Oxostearoyl-CoA → H+ + Acetyl-CoA + Palmitoyl-CoA in the cytosol. 3-ketoacyl-CoA thiolase (EC 2.3.1.16, 2.3.1.9), encoded by CP094468_1_797.

Genes: CP094468_1_797, CP094468_1_122, CP094468_1_798, CP094468_1_1902, CP094468_1_800

Subsystem: L-isoleucine degradation I